Glycolysis / Gluconeogenesis in Paludibacter jiangxiensis NM7
Subsystem of EMBL GEMs Paludibacter jiangxiensis NM7, a genome-scale metabolic model of Paludibacter jiangxiensis NM7. It holds 16 reactions and 20 genes.
The model file names no subsystems; reactions are grouped by the subsystem or pathway that their identifiers have in BiGG, VMH, KEGG or MetaCyc, so a group may be only a fragment of its pathway.

reaction | equation | compartment | EC | gene rule | PMID
ENO: Enolase | D-Glycerate 2-phosphate <=> H2O + Phosphoenolpyruvate | cytosol | 4.2.1.11 | WP_068705834.1 | -
PYK: Pyruvate kinase | ADP + H+ + Phosphoenolpyruvate => ATP + Pyruvate | cytosol | 2.7.1.40 | WP_068701162.1 or WP_068704391.1 | -
GCCc: Glycine-cleavage complex | NAD+ + Dihydrolipolprotein => H+ + NADH + Lipoylprotein | cytosol | 1.8.1.4 | WP_068703215.1 | -
HEX1: Hexokinase (D-glucose:ATP) | ATP + D-Glucose => ADP + D-Glucose 6-phosphate + H+ | cytosol | 2.7.1.2 | WP_068701342.1 | -
PGI: Glucose-6-phosphate isomerase | D-Glucose 6-phosphate <=> D-Fructose 6-phosphate | cytosol | 5.3.1.9 | WP_068705816.1 | -
PFK: Phosphofructokinase | ATP + D-Fructose 6-phosphate => ADP + D-Fructose 1,6-bisphosphate + H+ | cytosol | 2.7.1.11 | WP_068701055.1 | -
FBA: Fructose-bisphosphate aldolase | D-Fructose 1,6-bisphosphate <=> Dihydroxyacetone phosphate + Glyceraldehyde 3-phosphate | cytosol | 4.1.2.13 | WP_068701061.1 | -
TPI: Triose-phosphate isomerase | Dihydroxyacetone phosphate <=> Glyceraldehyde 3-phosphate | cytosol | 5.3.1.1 | WP_068702413.1 | -
GAPD: Glyceraldehyde-3-phosphate dehydrogenase | Glyceraldehyde 3-phosphate + NAD+ + Phosphate <=> 3-Phospho-D-glyceroyl phosphate + H+ + NADH | cytosol | 1.2.1.59 | WP_068703131.1 | -
PGK: Phosphoglycerate kinase | 3-Phospho-D-glycerate + ATP <=> 3-Phospho-D-glyceroyl phosphate + ADP | cytosol | 2.7.2.3 | WP_068701834.1 | -
PFK_ppi: Phosphofructokinase (ppi-dependent | D-Fructose 6-phosphate + Diphosphate => D-Fructose 1,6-bisphosphate + H+ + Phosphate | cytosol | 2.7.1.90 | WP_068704683.1 | -
PEPCK_re: PEPCK re | GTP + Oxaloacetate => CO2 + GDP + Phosphoenolpyruvate | cytosol | 4.1.1.32 | WP_068701636.1 | -
PGM: Phosphoglycerate mutase | D-Glycerate 2-phosphate <=> 3-Phospho-D-glycerate | cytosol | 5.4.2.12 | WP_068705382.1 or WP_068705680.1 or WP_068705880.1 | -
GLCP: Glycogen phosphorylase | Glycogen + Phosphate => D-Glucose 1-phosphate | cytosol | - | WP_068701018.1 or WP_068703672.1 | -
GLGC: Glucose-1-phosphate adenylyltransferase | ATP + D-Glucose 1-phosphate + H+ => ADPglucose + Diphosphate | cytosol | 2.7.7.27 | - | -
GLCS1: Glycogen synthase (ADPGlc) | ADPglucose => ADP + Glycogen + H+ | cytosol | 2.4.1.21 | WP_068702042.1 or WP_068705711.1 | -

Genes: WP_068705834.1, WP_068701061.1, WP_068703131.1, WP_068703215.1, WP_068701018.1, WP_068703672.1, WP_068702042.1, WP_068705711.1, WP_068701342.1, WP_068701636.1, WP_068701055.1, WP_068704683.1, WP_068705816.1, WP_068701834.1, WP_068705382.1, WP_068705680.1, WP_068705880.1, WP_068701162.1, WP_068704391.1, WP_068702413.1